Lactobacillus reuteri strain 117w (Tjmoutinho/Lactobacillus), a genome-scale metabolic model of Limosilactobacillus reuteri: subsystems with one or two reactions
The model file names no subsystems; reactions are grouped by the subsystem or pathway that their identifiers have in BiGG, VMH, KEGG or MetaCyc, so a group may be only a fragment of its pathway.

1. beta-D-Galactosyl-1,4-beta-D-glucosylceramide galactohydrolase, EC 3.2.1.23
   H2O + LacCer ⇌ Galactose + Glucocerebroside  (cytosol)
   Genes: 1598_._323_._peg_._1689
2. beta-D-Galactosyl-1,4-beta-D-glucosylceramide galactohydrolase, EC 3.2.1.23
   H2O + LacCer ⇌ beta D-Galactose + Glucocerebroside  (cytosol)
   Genes: 1598_._323_._peg_._1689
Subsystem: Sphingolipid metabolism

1. Isochorismate pyruvate-hydrolase, EC 3.3.2.1
   H2O + Isochorismate → Pyruvate + 2,3-Dihydroxy-2,3-dihydrobenzoate  (cytosol)
   Genes: 1598_._323_._peg_._429
Subsystem: Biosynthesis of siderophore group nonribosomal peptides

1. S-ribosylhomocysteine lyase, EC 4.4.1.21
   S-Ribosylhomocysteine → Homocysteine + 4-5-dihydroxy-2-3-pentanedione  (cytosol)
   Genes: 1598_._323_._peg_._1925
Subsystem: S-adenosyl-L-methionine cycle I

1. acetyl-CoA:oxaloacetate C-acetyltransferase [(pro-S)-carboxymethyl-forming, ADP-phosphorylating], EC 2.3.3.8
   ATP + CoA + Citrate ⇌ ADP + Phosphate + Acetyl-CoA + Oxaloacetate  (cytosol)
   Genes: 1598_._323_._peg_._1331
2. (S)-malate hydro-lyase (fumarate-forming), EC 4.2.1.2
   L-Malate ⇌ H2O + Fumarate  (cytosol)
   Genes: 1598_._323_._peg_._25
Subsystem: Citrate cycle (TCA cycle)

1. 2-Hydroxy-6-oxo-octa-2,4-dienoate acylhydrolase, EC 3.7.1.-
   H2O + 2-Hydroxy-6-oxo-octa-2,4-dienoate ⇌ H+ + Propionate + Oxopent-4-enoate  (cytosol)
   Genes: 1598_._323_._peg_._96
Subsystem: Ethylbenzene degradation

1. diphosphate phosphohydrolase, EC 3.6.1.1
   H2O + PPi → 2 Phosphate + H+  (cytosol)
   Genes: 1598_._323_._peg_._1302
Subsystem: (aminomethyl)phosphonate degradation

1. D-erythrose 4-phosphate:NAD+ oxidoreductase, EC 1.2.1.72
   H2O + NAD + D-Erythrose4-phosphate → NADH + 2 H+ + 4-Phosphoerythronate  (cytosol)
   Genes: 1598_._323_._peg_._285
2. Pyridoxal 5-phosphate synthase
   L-Glutamine + Glyceraldehyde3-phosphate + D-Ribulose5-phosphate → 3 H2O + Phosphate + Pyridoxal phosphate + L-Glutamate + H+  (cytosol)
Subsystem: Vitamin B6 metabolism

1. CTP:ethanolamine-phosphate cytidylyltransferase, EC 2.7.7.14
   CTP + Ciliatine ⇌ PPi + H+ + CMPciliatine  (cytosol)
   Genes: 1598_._323_._peg_._1036
Subsystem: Phosphonate and phosphinate metabolism

1. galactarate hydro-lyase (5-dehydro-4-deoxy-D-glucarate-forming), EC 4.2.1.42
   D-Mucic acid → H2O + 5-Dehydro-4-deoxy-D-glucarate  (cytosol)
   Genes: 1598_._323_._peg_._1410
2. rxn07493, EC 2.7.7.-, 2.7.7.69
   Phosphate + H+ + GDP-L-galactose ⇌ GDP + L-Galactose 1-phosphate  (cytosol)
   Genes: 1598_._323_._peg_._1284
Subsystem: Ascorbate and aldarate metabolism

1. ATP:acetate phosphotransferase, EC 2.7.2.1, 2.7.2.15
   ATP + Acetate ⇌ ADP + Acetylphosphate  (cytosol)
   Genes: 1598_._323_._peg_._113 or 1598_._323_._peg_._368
2. acetyl-CoA:phosphate acetyltransferase, EC 2.3.1.8
   Phosphate + Acetyl-CoA ⇌ CoA + Acetylphosphate  (cytosol)
   Genes: 1598_._323_._peg_._273
Subsystem: Taurine and hypotaurine metabolism

1. N-(D-1-carboxyethyl)-beta-alanine:NAD+ oxidoreductase (beta-alanine-forming), EC 1.5.1.26
   H2O + NAD + beta-Alanopine ⇌ NADH + Pyruvate + H+ + beta-Alanine  (cytosol)
   Genes: 1598_._323_._peg_._1287
Subsystem: pyruvate fermentation to opines

1. L-Citrulline N5-carbamoyldihydrolase, EC 3.5.1.20
   H2O + 2 H+ + Citrulline ⇌ CO2 + NH3 + Ornithine  (cytosol)
   Genes: 1598_._323_._peg_._1010
Subsystem: L-proline biosynthesis II (from arginine)

1. rxn07312, EC 2.1.1.41
   S-Adenosyl-L-methionine + Cycloartenol ⇌ S-Adenosyl-homocysteine + H+ + 24-Methylenecycloartanol  (cytosol)
   Genes: 1598_._323_._peg_._1286
2. S-Adenosyl-L-methionine:zymosterol C-methyltransferase, EC 2.1.1.41
   S-Adenosyl-L-methionine + Zymosterol ⇌ S-Adenosyl-homocysteine + H+ + Fecosterol  (cytosol)
   Genes: 1598_._323_._peg_._1286
Subsystem: Steroid biosynthesis

1. sucrose:sucrose 1'-beta-D-fructosyltransferase, EC 2.4.1.99
   2 Sucrose ⇌ D-Glucose + 1F-beta-D-Fructosylsucrose  (cytosol)
   Genes: 1598_._323_._peg_._526
Subsystem: fructan biosynthesis

1. glycerol transport in/out via diffusion reversible
   Glycerol [cytosol] ⇌ Glycerol [extracellular]
   Genes: 1598_._323_._peg_._132
Subsystem: glycerol degradation I

1. ATP:3'-dephospho-CoA 5-triphosphoribosyltransferase, EC 2.4.2.52, 2.7.8.25
   ATP + Dephospho-CoA ⇌ Adenine + 2'-(5''-triphosphoribosyl)-3'-dephospho-CoA  (cytosol)
   Genes: 1598_._323_._peg_._1790
Subsystem: citrate lyase activation

1. rxn03762, EC 2.5.1.66
   L-Arginine + Glyceraldehyde3-phosphate ⇌ Phosphate + H+ + L-N2-(2-Carboxyethyl)arginine  (cytosol)
   Genes: 1598_._323_._peg_._1776 or 1598_._323_._peg_._2251
Subsystem: Clavulanic acid biosynthesis

1. ATP:riboflavin 5'-phosphotransferase, EC 2.7.1.26
   ATP + Riboflavin ⇌ ADP + FMN + H+  (cytosol)
   Genes: 1598_._323_._peg_._1676 and 1598_._323_._peg_._1676
2. ATP:FMN adenylyltransferase, EC 2.7.7.2
   ATP + FMN → PPi + FAD  (cytosol)
   Genes: 1598_._323_._peg_._1676 and 1598_._323_._peg_._1676
Subsystem: Riboflavin metabolism

1. Sedoheptulose 1,7-bisphosphate D-glyceraldehyde-3-phosphate-lyase, EC 4.1.2.-, 4.1.2.13
   Sedoheptulose 1,7-bisphosphate ⇌ Glycerone-phosphate + D-Erythrose4-phosphate  (cytosol)
   Genes: 1598_._323_._peg_._2244
2. D-fructose-6-phosphate D-erythrose-4-phosphate-lyase (adding phosphate; acetyl-phosphate-forming), EC 4.1.2.22
   Phosphate + D-fructose-6-phosphate → H2O + Acetylphosphate + D-Erythrose4-phosphate  (cytosol)
   Genes: 1598_._323_._peg_._856
Subsystem: Carbon fixation in photosynthetic organisms

1. Acylamide aminohydrolase, EC 3.5.1.4
   H2O + Benzamide → NH3 + Benzoate  (cytosol)
   Genes: 1598_._323_._peg_._809
2. rxn07622, EC 3.7.1.-
   H2O + Dihydrophloroglucinol ⇌ H+ + 3-Hydroxy-5-oxohexanoate  (cytosol)
   Genes: 1598_._323_._peg_._96
Subsystem: Aminobenzoate degradation

1. (S)-3-Hydroxybutanoyl-CoA:NADP+ oxidoreductase, EC 1.1.1.157, 1.1.1.36
   NADP + 3-Hydroxybutanoyl-CoA ⇌ NADPH + 2 H+ + Acetoacetyl-CoA  (cytosol)
   Genes: 1598_._323_._peg_._254
Subsystem: acetyl-CoA fermentation to butanoate II

1. acetyl-CoA:acetoacetyl-CoA C-acetyltransferase (thioester-hydrolysing, carboxymethyl-forming), EC 2.3.3.10, 4.1.3.5
   H2O + Acetyl-CoA + Acetoacetyl-CoA → CoA + H+ + HMG-CoA  (cytosol)
   Genes: 1598_._323_._peg_._1652
Subsystem: Synthesis and degradation of ketone bodies

1. D-glucose transport in via proton symport
   D-Glucose [extracellular] + H+ [extracellular] ⇌ D-Glucose [cytosol] + H+ [cytosol]
   Genes: 1598_._323_._peg_._265
Subsystem: 1,3-propanediol biosynthesis (engineered)

1. rxn07261, EC 2.7.8.1
   CMP + 2 H+ + Plasmenylethanolamine ⇌ CDPethanolamine + 1-Alkenyl-2-acylglycerol  (cytosol)
   Genes: 1598_._323_._peg_._1572
2. CDPethanolamine:1-alkyl-2-acylglycerol ethanolaminephosphotransferase, EC 2.7.8.1
   CDPethanolamine + 1-Alkyl-2-acylglycerol ⇌ CMP + 2 H+ + 1-Alkyl-2-acylglycerophosphoethanolamine  (cytosol)
   Genes: 1598_._323_._peg_._1572
Subsystem: Ether lipid metabolism

1. ATP:lipoate adenylyltransferase, EC 2.7.7.63
   ATP + Lipoate ⇌ PPi + Lipoyl-AMP  (cytosol)
   Genes: 1598_._323_._peg_._849
Subsystem: Lipoic acid metabolism

1. S-Adenosyl-L-methionine:tyramine N-methyltransferase, EC 2.1.1.27
   S-Adenosyl-L-methionine + Tyramine ⇌ S-Adenosyl-homocysteine + H+ + N-Methyltyramine  (cytosol)
   Genes: 1598_._323_._peg_._99
2. 3,4-Dihydroxyphenylethyleneglycol:NAD+ oxidoreductase, EC 1.1.1.1
   NAD + 3,4-Dihydroxyphenylethyleneglycol ⇌ NADH + H+ + 3,4-Dihydroxymandelaldehyde  (cytosol)
   Genes: 1598_._323_._peg_._1928 or 1598_._323_._peg_._21 or 1598_._323_._peg_._60 or 1598_._323_._peg_._784
Subsystem: Tyrosine metabolism

1. UDP galactose:undecaprenyl-phosphate galactose phosphotransferase, EC 2.7.8.6
   UDP-galactose + Undecaprenylphosphate ⇌ UMP + alpha-D-Galactosyl-diphosphoundecaprenol  (cytosol)
   Genes: 1598_._323_._peg_._383
Subsystem: succinoglycan biosynthesis

1. rxn06905, EC 3.7.1.-
   H2O + 6-Oxo-2-hydroxy-7-(4'-chlorophenyl)-3,8,8-trichloroocta-2E,4E,7E- trienoate ⇌ H+ + 2-(4'-Chlorophenyl)-3,3-dichloropropenoate + 2-Hydroxy-3-chloropenta-2,4-dienoate  (cytosol)
   Genes: 1598_._323_._peg_._96
Subsystem: DDT degradation

1. GTP 7,8-8,9-dihydrolase, EC 3.5.4.16
   H2O + GTP → Formate + H+ + 7,8-Dihydroneopterin 3'-triphosphate  (cytosol)
   Genes: 1598_._323_._peg_._483
2. 1,4-dihydroxy-2-naphthoate octaprenyltransferase, EC 2.5.1.74
   1-4-Dihydroxy-2-naphthoate + Farnesylfarnesylgeraniol → CO2 + PPi + 2-Demethylmenaquinol 8  (cytosol)
Subsystem: superpathway of chorismate metabolism

1. trans-3-Chloro-2-propene-1-ol:NAD+ oxidoreductase, EC 1.1.1.1
   NAD + trans-3-Chloro-2-propene-1-ol ⇌ NADH + H+ + 3-Chloroallyl aldehyde  (cytosol)
   Genes: 1598_._323_._peg_._1928 or 1598_._323_._peg_._21 or 1598_._323_._peg_._60 or 1598_._323_._peg_._784
2. cis-3-Chloro-2-propene-1-ol:NAD+ oxidoreductase, EC 1.1.1.1
   NAD + cis-3-Chloro-2-propene-1-ol ⇌ NADH + H+ + cis-3-Chloroallyl aldehyde  (cytosol)
   Genes: 1598_._323_._peg_._1928 or 1598_._323_._peg_._21 or 1598_._323_._peg_._60 or 1598_._323_._peg_._784
Subsystem: Chloroalkane and chloroalkene degradation

1. S-Adenosyl-L-methionine:5,7,4'-trihydroxyflavone 4'-O-methyltransferase, EC 2.1.1.75
   S-Adenosyl-L-methionine + Apigenin ⇌ S-Adenosyl-homocysteine + H+ + Acacetin  (cytosol)
   Genes: 1598_._323_._peg_._229
Subsystem: Flavone and flavonol biosynthesis

1. Farnesyl diphosphate:Isopentenyl diphosphate farnesyl cistransferase, EC 2.5.1.-
   Isopentenyldiphosphate + Farnesyldiphosphate → PPi + H+ + trans,trans,cis-Geranylgeranyl diphosphate  (cytosol)
   Genes: 1598_._323_._peg_._1664
Subsystem: rubber biosynthesis

1. beta-alanyl-CoA ammonia-lyase (acryloyl-CoA-forming), EC 4.3.1.6
   beta-Alanyl-CoA ⇌ NH3 + Acrylyl-CoA  (cytosol)
   Genes: 1598_._323_._peg_._1008
Subsystem: beta-Alanine metabolism

1. nitrite:NADP+ oxidoreductase, EC 1.7.1.2, 1.7.1.3
   H2O + NADP + Nitrite ⇌ NADPH + H+ + Nitrate  (cytosol)
   Genes: 1598_._323_._peg_._920
Subsystem: Nitrogen metabolism

1. dimethylallyl-diphosphate:leachianone-G 2''-dimethylallyltransferase, EC 2.5.1.71
   DMAPP + Leachianone G ⇌ PPi + H+ + Sophoraflavanone G  (cytosol)
   Genes: 1598_._323_._peg_._1138
Subsystem: sophoraflavanone G biosynthesis

1. rxn11040, EC 1.1.1.343, 1.1.1.44
   NAD + 6-Phospho-D-gluconate ⇌ NADH + CO2 + D-Ribulose5-phosphate  (cytosol)
   Genes: 1598_._323_._peg_._146
Subsystem: heterolactic fermentation

1. F(1)-ATPase, EC 3.6.3.14, 7.1.2.2
   ADP [cytosol] + Phosphate [cytosol] + 4 H+ [extracellular] ⇌ H2O [cytosol] + ATP [cytosol] + 3 H+ [cytosol]
   Genes: (1598_._323_._peg_._1779 or 1598_._323_._peg_._2210) and 1598_._323_._peg_._1780 and 1598_._323_._peg_._1781 and 1598_._323_._peg_._1782
Subsystem: ATP biosynthesis

1. S-adenosyl-L-methionine:uroporphyrinogen-III C-methyltransferase, EC 2.1.1.107
   S-Adenosyl-L-methionine + UroporphyrinogenIII ⇌ S-Adenosyl-homocysteine + H+ + Precorrin 1  (cytosol)
   Genes: 1598_._323_._peg_._93
2. S-adenosyl-L-methionine:precorrin-1 C-methyltransferase, EC 2.1.1.107
   S-Adenosyl-L-methionine + Precorrin 1 ⇌ S-Adenosyl-homocysteine + Precorrin 2  (cytosol)
   Genes: 1598_._323_._peg_._93
Subsystem: adenosylcobalamin biosynthesis II (aerobic)

1. alanine racemase, EC 5.1.1.1
   L-Alanine ⇌ D-Alanine  (cytosol)
   Genes: 1598_._323_._peg_._2229 or 1598_._323_._peg_._528
2. D-AlanineD-Alanine ligase (ADP-forming), EC 6.3.2.4
   ATP + 2 D-Alanine → ADP + Phosphate + H+ + Ala-Ala  (cytosol)
Subsystem: D-Alanine metabolism

1. 2-Hydroxy-6-oxo-(2'-aminophenyl)-hexa-2,4-dienoate benzoylhydrolase, EC 3.7.1.-, 3.7.1.13
   H2O + 2-Hydroxy-6-oxo-(2'-aminophenyl)-hexa-2,4-dienoate ⇌ H+ + Anthranilate + Oxopent-4-enoate  (cytosol)
   Genes: 1598_._323_._peg_._96
Subsystem: Dioxin degradation

1. CTP:3-deoxy-D-manno-octulosonate cytidylyltransferase, EC 2.7.7.38
   CTP + KDO → PPi + H+ + CMP-KDO  (cytosol)
   Genes: 1598_._323_._peg_._1665
Subsystem: Lipopolysaccharide biosynthesis

1. D-lactate dehydrogenase, EC 1.1.-.-, 1.1.2.4, 1.1.5.-
   D-Lactate + Ubiquinone-8 → Pyruvate + Ubiquinol-8  (cytosol)
   Genes: 1598_._323_._peg_._1659 or 1598_._323_._peg_._175 or 1598_._323_._peg_._862 or 1598_._323_._peg_._887
Subsystem: superpathway of methylglyoxal degradation

1. dihydronicotinamide adenine dinucleotide-coenzyme Q reductase, EC 1.6.5.2, 1.6.5.3, 1.6.5.9
   NADH + H+ + Ubiquinone-8 → NAD + Ubiquinol-8  (cytosol)
   Genes: 1598_._323_._peg_._1738
Subsystem: aerobic respiration I (cytochrome c)

1. 2'-hydroxybiphenyl-2-sulfinate sulfohydrolase, EC 3.13.1.3
   H2O + 2'-Hydroxybiphenyl-2-sulfinate ⇌ Sulfite + 2-Biphenylol  (cytosol)
   Genes: 1598_._323_._peg_._908
Subsystem: dibenzothiophene desulfurization

1. 3-Ketolactose galactohydrolase, EC 3.2.1.23
   H2O + 3-Ketolactose ⇌ beta-D-Glucose + 3-Keto-beta-D-galactose  (cytosol)
   Genes: 1598_._323_._peg_._1689
Subsystem: lactose degradation II

1. (3S)-3-Hydroxyacyl-CoA:NAD+ oxidoreductase, EC 1.1.1.35
   NAD + (Hydroxymethylphenyl)succinyl-CoA ⇌ NADH + H+ + Benzoylsuccinyl-CoA  (cytosol)
   Genes: 1598_._323_._peg_._254
Subsystem: Toluene degradation

1. violaxanthin-neoxanthin isomerase (epoxide-opening), EC 5.3.99.9
   Violaxanthin ⇌ Neoxanthin  (cytosol)
   Genes: 1598_._323_._peg_._212 or 1598_._323_._peg_._519
2. violaxanthin-neoxanthin isomerase (epoxide-opening), EC 5.3.99.9
   9'-cis-Neoxanthin ⇌ 9-cis-Violaxanthin  (cytosol)
   Genes: 1598_._323_._peg_._212 or 1598_._323_._peg_._519
Subsystem: Carotenoid biosynthesis

1. (Z)-phenylacetaldehyde-oxime hydro-lyase, EC 4.99.1.7
   (Z)-Phenylacetaldehyde oxime ⇌ H2O + Benzyl cyanide  (cytosol)
   Genes: 1598_._323_._peg_._2229
Subsystem: Cyanoamino acid metabolism

1. Trichloroethanol:NAD+ oxidoreductase, EC 1.1.1.1
   NADH + H+ + Chloral hydrate ⇌ H2O + NAD + Trichloroethanol  (cytosol)
   Genes: 1598_._323_._peg_._1928 or 1598_._323_._peg_._21 or 1598_._323_._peg_._60 or 1598_._323_._peg_._784
Subsystem: Metabolism of xenobiotics by cytochrome P450

1. CMP-N-acetylneuraminate:alpha-N-acetylneuraminyl-2,3-beta-D-galactoside alpha-2,8-N-acetylneuraminyltransferase, EC 2.4.99.8
   CMP-N-acetylneuraminate + GM3 ⇌ CMP + H+ + GD3  (cytosol)
   Genes: 1598_._323_._peg_._1998
2. D-Galactosyl-N-acetyl-D-galactosaminyl-(N-acetylneuraminyl)-D- galactosyl-D-glucosylceramide galactohydrolase, EC 3.2.1.23
   H2O + GM1 ⇌ Galactose + GM2  (cytosol)
   Genes: 1598_._323_._peg_._1689
Subsystem: Glycosphingolipid biosynthesis - ganglio series

1. S-methylmethionine homocysteine transmethylase, EC 2.1.1.10
   Homocysteine + S-Methyl-L-methionine ⇌ 2 L-Methionine + H+  (cytosol)
   Genes: 1598_._323_._peg_._1432
Subsystem: L-methionine salvage from L-homocysteine

1. 2-Isopentenyl-diphosphate:ATP delta2-isopentenyltransferase, EC 2.5.1.-, 2.5.1.112
   ATP + DMAPP ⇌ PPi + H+ + Isopentenyl-ATP  (cytosol)
   Genes: 1598_._323_._peg_._486
2. 2-Isopentenyl-diphosphate:ADP delta2-isopentenyltransferase, EC 2.5.1.-, 2.5.1.112
   ADP + DMAPP ⇌ PPi + H+ + Isopentenyl-ADP  (cytosol)
   Genes: 1598_._323_._peg_._486
Subsystem: Zeatin biosynthesis

1. rxn04658, EC 1.2.1.-
   NADPH + H+ + N2-Acetyl-L-aminoadipyl-delta-phosphate → NADP + Phosphate + N2-Acetyl-L-aminoadipate semialdehyde  (cytosol)
   Genes: 1598_._323_._peg_._1602
Subsystem: L-lysine biosynthesis V

1. (2E,6E)-farnesyl-diphosphate lyase [(3E,6E)-alpha-farnesene-forming], EC 4.2.3.46
   Farnesyldiphosphate ⇌ PPi + H+ + alpha-Farnesene  (cytosol)
   Genes: 1598_._323_._peg_._689
Subsystem: Sesquiterpenoid and triterpenoid biosynthesis

1. 5-fluorouridine monophosphate:diphosphate phospho-alpha-D-ribosyl-transferase, EC 2.4.2.10
   PRPP + 5-FU ⇌ PPi + 5-Fluorouridine monophosphate  (cytosol)
   Genes: 1598_._323_._peg_._217
2. 5'-deoxy-5-fluorocytidine aminohydrolase, EC 3.5.4.5
   H2O + H+ + 5'-Deoxy-5-fluorocytidine ⇌ NH3 + Doxifluridine  (cytosol)
   Genes: 1598_._323_._peg_._1995
Subsystem: Drug metabolism - other enzymes

1. AMID5, EC 3.5.1.4
   H2O + Acrylamide → NH3 + Acrylate  (cytosol)
   Genes: 1598_._323_._peg_._809
Subsystem: Styrene degradation

1. methyloxaloacetate carboxy-lyase (2-oxobutanoate-forming), EC 4.1.1.3
   CO2 + 2-Oxobutyrate ⇌ H+ + Methyloxaloacetate  (cytosol)
   Genes: 1598_._323_._peg_._2142
Subsystem: C5-Branched dibasic acid metabolism

1. ATP:Sedoheptulose 7-phosphate 1-phosphotransferase, EC 2.7.1.11
   ATP + Sedoheptulose7-phosphate ⇌ ADP + H+ + Sedoheptulose 1,7-bisphosphate  (cytosol)
   Genes: 1598_._323_._peg_._471 or 1598_._323_._peg_._57
Subsystem: sedoheptulose bisphosphate bypass

1. D-glucose-6-phosphate:NADP+ 1-oxidoreductase, EC 1.1.1.363, 1.1.1.49
   NADP + D-glucose-6-phosphate ⇌ NADPH + H+ + 6-phospho-D-glucono-1-5-lactone  (cytosol)
   Genes: 1598_._323_._peg_._145
Subsystem: pentose phosphate pathway (oxidative branch) I

1. S-adenosyl-L-methionine:S-adenosyl-L-methionine 3-amino-3-carboxypropyltransferase, EC 2.5.1.43
   3 S-Adenosyl-L-methionine ⇌ 4 H+ + 3 5-Methylthioadenosine + Nicotianamine  (cytosol)
   Genes: 1598_._323_._peg_._637
Subsystem: 2'-deoxymugineic acid phytosiderophore biosynthesis

1. D-Arabinonate hydro-lyase, EC 4.2.1.5
   D-Arabinonate ⇌ H2O + 2-Dehydro-3-deoxy-D-xylonate  (cytosol)
   Genes: 1598_._323_._peg_._1883
Subsystem: superpathway of pentose and pentitol degradation

1. UDP-N-acetyl-D-mannosamine:N-acetyl-beta-D-glucosaminyldiphosphoundecaprenol beta-1,4-N-acetylmannosaminyltransferase, EC 2.4.1.187
   UDP-N-acetyl-D-mannosamine + Undecaprenyl diphospho N-acetyl-glucosamine → UDP + N-Acetyl-beta-D-mannosaminyl-1,4-N-acetyl-D- glucosaminyldiphosphoundecaprenol  (cytosol)
Subsystem: poly(ribitol phosphate) wall teichoic acid biosynthesis I (B. subtilis)

1. (S)-3-methyl-2-oxopentanoate:NAD+ 2-oxidoreductase (CoA-methylbutanoylating), EC 1.2.1.-, 1.2.1.25
   NAD + CoA + 3MOP → NADH + CO2 + 2-Methylbutyryl-CoA  (cytosol)
Subsystem: L-isoleucine degradation I

1. UDP-N-acetyl-D-glucosamine:undecaprenyl-phosphate N-acetyl-D-glucosamine phosphotransferase, EC 2.7.8.33
   UDP-N-acetylglucosamine + Undecaprenylphosphate → UMP + Undecaprenyl diphospho N-acetyl-glucosamine  (cytosol)
Subsystem: enterobacterial common antigen biosynthesis

1. L-Isoleucine:NAD+ oxidoreductase(deaminating), EC 1.4.1.9
   H2O + NAD + L-Isoleucine → NADH + NH3 + H+ + 3MOP  (cytosol)
Subsystem: Valine, leucine and isoleucine biosynthesis